L-lysine biosynthesis II in Ectocarpus
Subsystem of phaeogem Ectocarpus sp6 SP, a genome-scale metabolic model of Ectocarpus. It holds 6 reactions and 14 genes.

1. L-Aspartate-4-semialdehyde:NADP+ oxidoreductase (phosphorylating)
   L-aspartate 4-semialdehyde + phosphate + NADP+ <=> L-aspartyl-4-phosphate + NADPH + H+  (cytosol)
   Genes: Ecto_sp6_S_contig4_11585_1

2. ATP:L-aspartate 4-phosphotransferase
   ATP + L-aspartate => L-aspartyl-4-phosphate + ADP  (cytosol)
   Genes: (Ecto_sp6_S_contig116_1765_1) or (Ecto_sp6_S_contig166_4709_1 and Ecto_sp6_S_contig60_14845_1) or (Ecto_sp6_S_contig151_4201_1)

3. LL-2,6-Diaminoheptanedioate 2-epimerase
   L,L-diaminopimelate <=> meso-diaminopimelate  (cytosol)
   Genes: Ecto_sp6_S_contig48_12861_1

4. meso-2,6-Diaminoheptanedioate carboxy-lyase
   meso-diaminopimelate + H+ => L-lysine + CO2  (cytosol)
   Genes: (Ecto_sp6_S_contig66_15472_1) or (Ecto_sp6_S_contig61_14901_1)

5. L-Aspartate-4-semialdehyde hydro-lyase (adding pyruvate and
   pyruvate + L-aspartate 4-semialdehyde => (2S,4S)-4-hydroxy-2,3,4,5-tetrahydrodipicolinate + H2O + H+  (cytosol)
   Genes: (Ecto_sp6_S_contig21_6576_1) or (Ecto_sp6_S_contig185_5355_1 and Ecto_sp6_S_contig108_1168_1) or (Ecto_sp6_S_contig13_2835_1)

6. RXN-14014
   (2S,4S)-4-hydroxy-2,3,4,5-tetrahydrodipicolinate + NAD(P)H + H+ => (S)-2,3,4,5-tetrahydrodipicolinate + NAD(P)+ + H2O  (cytosol)
   Genes: Ecto_sp6_S_contig114_1677_1 and Ecto_sp6_S_contig160_4616_1

Genes: Ecto_sp6_S_contig4_11585_1, Ecto_sp6_S_contig116_1765_1, Ecto_sp6_S_contig166_4709_1, Ecto_sp6_S_contig60_14845_1, Ecto_sp6_S_contig151_4201_1, Ecto_sp6_S_contig66_15472_1, Ecto_sp6_S_contig61_14901_1, Ecto_sp6_S_contig48_12861_1, Ecto_sp6_S_contig21_6576_1, Ecto_sp6_S_contig185_5355_1, Ecto_sp6_S_contig108_1168_1, Ecto_sp6_S_contig13_2835_1, Ecto_sp6_S_contig114_1677_1, Ecto_sp6_S_contig160_4616_1